Pathway: Glutathione metabolism - Marinobacter nauticus VT8
KEGG pathway maq00480
Organism: Marinobacter nauticus VT8 (Prokaryotes > Bacteria > other Gammaproteobacteria > Marinobacter)
Genes are placed on KEGG's reference pathway by orthology. The organism may not use every step.
Class: Metabolism > Metabolism of other amino acids

## Glutathione biosynthesis, glutamate => glutathione (module M00118, complete in this genome)
Step 1: L-Glutamate => gamma-L-Glutamyl-L-cysteine. ATP + L-Glutamate + L-Cysteine <=> ADP + Orthophosphate + gamma-L-Glutamyl-L-cysteine (R00894, EC 6.3.2.2). Catalysed by glutamate---cysteine ligase: Maqu_0465.
Step 2: gamma-L-Glutamyl-L-cysteine => Glutathione. ATP + gamma-L-Glutamyl-L-cysteine + Glycine <=> ADP + Orthophosphate + Glutathione (R00497, EC 6.3.2.3). Catalysed by glutathione synthase: Maqu_3766.

## Further reactions
  5-Oxoproline => L-Glutamate. ATP + 5-Oxoproline + 2 H2O <=> ADP + Orthophosphate + L-Glutamate (R00251, EC 3.5.2.9). Catalysed by 5-oxoprolinase (ATP-hydrolysing) subunit A: Maqu_1497.
  NADPH + Glutathione disulfide => NADP+ + Glutathione. 2 Glutathione + NADP+ <=> Glutathione disulfide + NADPH + H+ (R00115, EC 1.8.1.7). Catalysed by glutathione reductase (NADPH): Maqu_1359.
  Glutathione => Glutathione disulfide. Hydrogen peroxide + 2 Glutathione <=> Glutathione disulfide + 2 H2O (R00274, EC 1.11.1.9). Catalysed by glutathione peroxidase: Maqu_0359, Maqu_1771.
  Glutathione => Cys-Gly + L-Glutamate. Glutathione + H2O <=> Cys-Gly + L-Glutamate (R00494, EC 3.4.19.13). Catalysed by gamma-glutamyltranspeptidase / glutathione hydrolase: Maqu_1019.
  Cys-Gly => Glycine + L-Cysteine. Cys-Gly + H2O <=> L-Cysteine + Glycine (R00899, EC 3.4.11.1, 3.4.11.2). Catalysed by leucyl aminopeptidase: Maqu_0961; aminopeptidase N: Maqu_2067.
  Glutathione + L-Amino acid => (5-L-Glutamyl)-L-amino acid + Cys-Gly. Glutathione + L-Amino acid <=> Cys-Gly + (5-L-Glutamyl)-L-amino acid (R01262, EC 2.3.2.2). Catalysed by gamma-glutamyltranspeptidase / glutathione hydrolase: Maqu_1019.
  RX + Glutathione => R-S-Glutathione. RX + Glutathione <=> Halide + R-S-Glutathione (R03522, EC 2.5.1.18). Catalysed by glutathione S-transferase: Maqu_0422, Maqu_2947, Maqu_3542, Maqu_3905.
  R-S-Glutathione => R-S-Cysteinylglycine + L-Glutamate. R-S-Glutathione + H2O <=> R-S-Cysteinylglycine + L-Glutamate (R03916, EC 2.3.2.2). Catalysed by gamma-glutamyltranspeptidase / glutathione hydrolase: Maqu_1019.
  R-S-Cysteinylglycine => S-Substituted L-cysteine + Glycine. R-S-Cysteinylglycine + H2O <=> S-Substituted L-cysteine + Glycine (R04951, EC 3.4.11.1, 3.4.11.2). Catalysed by leucyl aminopeptidase: Maqu_0961; aminopeptidase N: Maqu_2067.
  Glutathione <=> Cys-Gly + 5-Oxoproline (R11861, EC 4.3.2.7). Catalysed by glutathione-specific gamma-glutamylcyclotransferase: Maqu_3813.
  NADP+ => NADPH. Isocitrate + NADP+ <=> 2-Oxoglutarate + CO2 + NADPH + H+ (R00267, EC 1.1.1.42). Catalysed by isocitrate dehydrogenase: Maqu_0090.
  NADP+ => NADPH. beta-D-Glucose 6-phosphate + NADP+ <=> D-Glucono-1,5-lactone 6-phosphate + NADPH + H+ (R02736, EC 1.1.1.363, 1.1.1.49). Catalysed by glucose-6-phosphate 1-dehydrogenase: Maqu_1834.
  L-Ornithine => Putrescine. L-Ornithine <=> Putrescine + CO2 (R00670, EC 4.1.1.17). Catalysed by ornithine decarboxylase: Maqu_0077.
  Putrescine => Spermidine. S-Adenosylmethioninamine + Putrescine <=> 5'-Methylthioadenosine + Spermidine (R01920, EC 2.5.1.16). Catalysed by spermidine synthase: Maqu_0521.
  Cadaverine => Aminopropylcadaverine. S-Adenosylmethioninamine + Cadaverine <=> 5'-Methylthioadenosine + Aminopropylcadaverine (R08359, EC 2.5.1.16). Catalysed by spermidine synthase: Maqu_0521.

## Modules complete in this genome
  Glutathione biosynthesis, glutamate => glutathione (M00118)
